glyoxylate assimilation in an organism or community that the file does not name
Subsystem of VYCS01-draft (chinnyy/Gapseq_sponge_MAGs), a genome-scale metabolic model of an organism or community that the file does not name. It holds 4 reactions and 3 genes.

1. 3-Hydroxypropionyl-CoA hydro-lyase (rxn02181_c0), EC 4.2.1.17
   3-Hydroxypropanoyl-CoA <=> H2O + Acrylyl-CoA  (cytosol)
   Genes: contig_1_990876_989896 and contig_1_1255121_1254363

2. Acetyl-CoA carbon-dioxide ligase (rxn05321_c0), EC 2.1.3.15
   Acetyl-CoA + carboxybiotin => Malonyl-CoA + BIOT  (cytosol)
   Genes: contig_1_772214_773689

3. biotin-carboxyl-carrier-protein:carbon-dioxide ligase (ADP-forming) (rxn06672_c0), EC 6.3.4.14
   ATP + H2CO3 + Holo-[carboxylase] => H+ + ADP + Phosphate + Carboxybiotin-carboxyl-carrier protein  (cytosol)
   Genes: contig_1_772214_773689

4. Acetyl-CoA:carbon-dioxide ligase (ADP-forming) (rxn06673_c0), EC 2.1.3.15
   Acetyl-CoA + Carboxybiotin-carboxyl-carrier protein => Malonyl-CoA + Holo-[carboxylase]  (cytosol)
   Genes: contig_1_772214_773689